Pantothenate and CoA biosynthesis - Rickettsia rickettsii Sheila Smith
KEGG pathway rri00770
Organism: Rickettsia rickettsii Sheila Smith (Prokaryotes > Bacteria > Alphaproteobacteria > Rickettsia)
Genes are placed on KEGG's reference pathway by orthology. The organism may not use every step.
Class: Metabolism > Metabolism of cofactors and vitamins

Reactions
L-Valine <=> 3-Methyl-2-oxobutanoic acid. L-Valine + 2-Oxoglutarate <=> 3-Methyl-2-oxobutanoic acid + L-Glutamate (R01214, EC 2.6.1.42). Catalysed by branched-chain amino acid aminotransferase: A1G_03340.
Dephospho-CoA => CoA. ATP + Dephospho-CoA <=> ADP + CoA (R00130, EC 2.7.1.24). Catalysed by dephospho-CoA kinase: coaE (A1G_06160).
CoA + Apo-[acyl-carrier protein] => Acyl-carrier protein + Adenosine 3',5'-bisphosphate. CoA + Apo-[acyl-carrier protein] <=> Adenosine 3',5'-bisphosphate + Acyl-carrier protein (R01625, EC 2.7.8.7). Catalysed by holo-[acyl-carrier protein] synthase: acpS (A1G_04865).
